Gut microbiome atlas model msp_1311: Riboflavin metabolism
Organism: Methanosphaera stadtmanae (metagenomic species pangenome msp_1311)
5 reactions.
The model file names no subsystems; reactions are grouped by the subsystem or pathway that their identifiers have in BiGG, VMH, KEGG or MetaCyc, so a group may be only a fragment of its pathway.

reaction | equation | compartment | EC | gene rule | PMID
3,4-Dihydroxy-2-butanone 4-phosphate synthase | D-Ribulose5-phosphate => Formate + H+ + 3-4-dihydroxy-2-butanone4-phosphate | cytosol | 4.1.99.12 | - | -
6,7-Dimethyl-8-(1-D-ribityl)lumazine:6,7-dimethyl-8-(1-D-ribityl) | 4--1-D-Ribitylamino-5-aminouracil + 3-4-dihydroxy-2-butanone4-phosphate <=> 2 H2O + Phosphate + H+ + 6-7-Dimethyl-8--1-D-ribityllumazine | cytosol | 2.5.1.9 | - | -
6,7-Dimethyl-8-(1-D-ribityl)lumazine:6,7-dimethyl-8-(1-D-ribityl) | 2 6-7-Dimethyl-8--1-D-ribityllumazine => Riboflavin + 4--1-D-Ribitylamino-5-aminouracil | cytosol | 2.5.1.9 | - | -
CTP:riboflavin 5'-phosphotransferase | CTP + Riboflavin <=> FMN + CDP | cytosol | 2.7.1.161 | - | -
ATP:FMN adenylyltransferase | ATP + FMN => PPi + FAD | cytosol | 2.7.7.2 | - | -